C_beijerinckii_13821 (DriesClose/Validation-PaRMMoSaHN): L-arginine biosynthesis IV (archaebacteria)
Organism: an organism or community that the file does not name
5 reactions and 6 genes.

reaction | equation | compartment | EC | gene rule | PMID
rxn00414_c0: hydrogen-carbonate:L-glutamine amido-ligase (ADP-forming, carbamate-phosphorylating) | H2O + 2 ATP + L-Glutamine + H2CO3 → Phosphate + 2 H+ + 2 ADP + L-Glutamate + Carbamoylphosphate | cytosol | 6.3.5.5, 2.7.2.9 | EGBHEG_23000 and EGBHEG_23005 | -
rxn01019_c0: Carbamoyl-phosphate:L-ornithine carbamoyltransferase | Carbamoylphosphate + Ornithine → Phosphate + H+ + Citrulline | cytosol | 2.1.3.3 | EGBHEG_03405 or EGBHEG_08755 | -
rxn01434_c0: L-Citrulline:L-aspartate ligase (AMP-forming) | ATP + L-Aspartate + Citrulline → PPi + 2 H+ + AMP + L-Argininosuccinate | cytosol | 6.3.4.5 | EGBHEG_08785 | -
rxn00802_c0: 2-(Nomega-L-arginino)succinate arginine-lyase (fumarate-forming) | L-Argininosuccinate ⇌ Fumarate + L-Arginine | cytosol | 4.3.2.1 | EGBHEG_08780 | -
rxn07456_c0: rxn07456 | NH3 + 2 ATP + H2CO3 → Phosphate + 2 H+ + 2 ADP + Carbamoylphosphate | cytosol | 6.3.5.5, 2.7.2.9 | EGBHEG_23000 and EGBHEG_23005 | -

Genes: EGBHEG_23000, EGBHEG_23005, EGBHEG_08780, EGBHEG_03405, EGBHEG_08755, EGBHEG_08785